Sulfur cycle - Thermocoleostomius sinensis
KEGG pathway tsin01320
Organism: Thermocoleostomius sinensis (Prokaryotes > Bacteria > Cyanobacteriota > Thermocoleostomius)
Derived from the reference map by orthology, which does not show that the pathway is active here.
Class: Pathway map

Sulfur is one of the six most common chemical elements CHNOPS that constitute living organisms. This map shows a biogeochemical cycle of sulfur compounds and how different microorganisms are responsible for chemical transformations under different environments including atmospheric, hydrospheric and lithospheric environments. Details of chemical reactions and responsible enzymes are shown in map00920 for Sulfur metabolism. Here chemical transformations are represented by KEGG modules, including sulfur reduction from elemental sulfur to hydrogen sulfide by sulfur-reducing bacteria and archaea, sulfide oxidation from hydrogen sulfide to elemental sulfur by sulfur-oxidizing phototrophs, sulfur oxidataion from thiosulfate to sulfate by sulfur-oxidizing chemotrophs, dissimilatory sulfate reduction by sulfate-reducing bacteria and archaea, and assimilatory sulfate reduction by both prokaryotes and eukaryotes excluding animals.

## Assimilatory sulfate reduction, sulfate => H2S (module M00176, complete in this genome)
1) Sulfate => Adenylyl sulfate. ATP + Sulfate <=> Diphosphate + Adenylyl sulfate (R00529, EC 2.7.7.4). Catalysed by sulfate adenylyltransferase: sat (OXH18_13400).
2) Adenylyl sulfate => 3'-Phosphoadenylyl sulfate. ATP + Adenylyl sulfate <=> ADP + 3'-Phosphoadenylyl sulfate (R00509, EC 2.7.1.25). Catalysed by adenylylsulfate kinase: cysC (OXH18_09835), cysC (OXH18_14890).
3) 3'-Phosphoadenylyl sulfate => Sulfite. Thioredoxin + 3'-Phosphoadenylyl sulfate <=> Thioredoxin disulfide + Sulfite + Adenosine 3',5'-bisphosphate (R02021, EC 1.8.4.8). Catalysed by phosphoadenosine phosphosulfate reductase: cysH (OXH18_07870).
4) Sulfite => Hydrogen sulfide. Hydrogen sulfide + 6 Oxidized ferredoxin + 3 H2O <=> Sulfite + 6 Reduced ferredoxin + 6 H+ (R00859, EC 1.8.7.1). Catalysed by sulfite reductase (ferredoxin): sir (OXH18_19270).

## Further reactions
Hydrogen sulfide => L-Cysteine. O-Acetyl-L-serine + Hydrogen sulfide <=> L-Cysteine + Acetate (R00897, EC 2.5.1.47). Catalysed by cysteine synthase: cysK (OXH18_13115), cysK (OXH18_16700), OXH18_16750.

## Modules complete in this genome
Cysteine biosynthesis, serine => cysteine (M00021)
Assimilatory sulfate reduction, sulfate => H2S (M00176)
